Pathway: Styrene degradation - Saccharolobus solfataricus SARC-B
KEGG pathway ssol00643
Organism: Saccharolobus solfataricus SARC-B (Prokaryotes > Archaea > Thermoproteota > Saccharolobus)
Projected from a reference pathway through KEGG orthologs, so not all of it need apply to this organism.
Class: Metabolism > Xenobiotics biodegradation and metabolism

Reactions
* Homogentisate => 4-Maleylacetoacetate. Homogentisate + Oxygen <=> 4-Maleylacetoacetate (R02519, EC 1.13.11.5). Catalysed by homogentisate 1,2-dioxygenase: SULB_2397.
* Acrylic acid => Propenoyl-CoA. Acetyl-CoA + Acrylic acid <=> Acetate + Propenoyl-CoA (R05509, EC 2.8.3.12). Catalysed by glutaconate CoA-transferase, subunit A: SULB_2091; glutaconate CoA-transferase, subunit B: SULB_2092.
* Acrylamide => Acrylic acid. Acrylic acid + Ammonia <=> Acrylamide + H2O (R05551, EC 3.5.1.4). Catalysed by amidase: SULB_2860.
* 2-Phenylacetamide => Phenylacetic acid. 2-Phenylacetamide + H2O <=> Phenylacetic acid + Ammonia (R02540, EC 3.5.1.4). Catalysed by amidase: SULB_2860.

Compounds on the reference map, across all species
Fumarate; Acetoacetate; (S)-Lactate; Acrylic acid; Homogentisate; 2-Hydroxy-2,4-pentadienoate; Phenylacetaldehyde; Lactoyl-CoA; Propenoyl-CoA; 4-Maleylacetoacetate; 4-Fumarylacetoacetate; Acrylamide; Acrylonitrile; 2-Phenylacetamide; 3-Hydroxyphenylacetate; 2-Hydroxyphenylacetate; Styrene; Styrene-cis-2,3-dihydrodiol; 3-Vinylcatechol; Phenylacetic acid; 2-Hydroxy-6-oxoocta-2,4,7-trienoate; Phenylacetonitrile; (Z)-Phenylacetaldehyde oxime; (S)-2-Phenyloxirane

Related pathways
* Citrate cycle (TCA cycle); Phenylalanine metabolism; Benzoate degradation; Pyruvate metabolism; Propanoate metabolism
